Glycerophospholipid metabolism in an organism or community that the file does not name
Subsystem of bin76.mdl (vicru93/Community-scale-metabolic-modelling-in-AD), a genome-scale metabolic model of an organism or community that the file does not name. It holds 15 reactions and 5 genes.
The model file names no subsystems; reactions are grouped by the subsystem or pathway that their identifiers have in BiGG, VMH, KEGG or MetaCyc, so a group may be only a fragment of its pathway.

reaction | equation | compartment | EC | gene rule | PMID
rxn08296_c0: diacylglycerol kinase (n-C14:1) | ATP + 1,2-Diacyl-sn-glycerol ditetradec-7-enoyl → ADP + 1,2-ditetradec-7-enoyl-sn-glycerol 3-phosphate | cytosol | 2.7.1.107 | bin76.fa_assembly.RAST.CDS.303 and bin76.fa_assembly.RAST.CDS.303_mRNA | -
rxn00612_c0: sn-Glycerol-3-phosphate:NADP+ 2-oxidoreductase | NADP + Glycerol-3-phosphate ⇌ NADPH + H+ + Glycerone-phosphate | cytosol | 1.1.1.94 | bin76.fa_assembly.RAST.CDS.260_mRNA and bin76.fa_assembly.RAST.CDS.260 | -
rxn00611_c0: sn-Glycerol-3-phosphate:NAD+ 2-oxidoreductase | NAD + Glycerol-3-phosphate ⇌ NADH + H+ + Glycerone-phosphate | cytosol | 1.1.1.8, 1.1.1.94 | bin76.fa_assembly.RAST.CDS.260_mRNA and bin76.fa_assembly.RAST.CDS.260 | -
rxn08300_c0: diacylglycerol kinase (n-C18:1) | ATP + 1,2-Diacyl-sn-glycerol dioctadec-11-enoyl ⇌ ADP + 1,2-dioctadec-11-enoyl-sn-glycerol 3-phosphate | cytosol | 2.7.1.107 | bin76.fa_assembly.RAST.CDS.303 and bin76.fa_assembly.RAST.CDS.303_mRNA | -
rxn08297_c0: diacylglycerol kinase (n-C16:0) | ATP + 1,2-Diacyl-sn-glycerol dihexadecanoyl → ADP + 1,2-dihexadecanoyl-sn-glycerol 3-phosphate | cytosol | 2.7.1.107 | bin76.fa_assembly.RAST.CDS.303 and bin76.fa_assembly.RAST.CDS.303_mRNA | -
rxn08299_c0: diacylglycerol kinase (n-C18:0) | ATP + 1,2-Diacyl-sn-glycerol dioctadecanoyl → ADP + 1,2-dioctadecanoyl-sn-glycerol 3-phosphate | cytosol | 2.7.1.107 | bin76.fa_assembly.RAST.CDS.303 and bin76.fa_assembly.RAST.CDS.303_mRNA | -
rxn09128_c0: Phospholipase A1 (phosphatidate, n-C18:0) (periplasm) | H2O + 1,2-dioctadecanoyl-sn-glycerol 3-phosphate ⇌ H+ + ocdca + 2-octadecanoyl-sn-glycerol 3-phosphate | cytosol | 3.1.1.32 | bin76.fa_assembly.RAST.CDS.860 | -
rxn08311_c0: CDP-diacylglycerol synthetase (n-C18:0) | CTP + 1,2-dioctadecanoyl-sn-glycerol 3-phosphate → CDP-1,2-dioctadecanoylglycerol + PPi + H+ | cytosol | 2.7.7.41 | - | -
rxn09210_c0: Phosphatidylserine syntase (n-C18:0) | L-Serine + CDP-1,2-dioctadecanoylglycerol → CMP + 2 H+ + phosphatidylserine dioctadecanoyl | cytosol | 2.7.8.8 | - | -
rxn09202_c0: Phosphatidylserine decarboxylase (n-C18:0) | phosphatidylserine dioctadecanoyl + 2 H+ → CO2 + phosphatidylethanolamine dioctadecanoyl | cytosol | 4.1.1.65 | - | -
rxn09113_c0: Phosphatidylglycerol synthase (n-C18:0) | Glycerol-3-phosphate + CDP-1,2-dioctadecanoylglycerol → CMP + Phosphatidylglycerophosphate dioctadecanoyl | cytosol | 2.7.8.5 | - | -
rxn09106_c0: phosphatidylglycerol phosphate phosphatase (n-C18:0) | Phosphatidylglycerophosphate dioctadecanoyl + H2O → Phosphate + H+ + Phosphatidylglycerol dioctadecanoyl | cytosol | 3.1.3.27 | - | -
rxn08294_c0: diacylglycerol kinase (n-C12:0) | ATP + 1,2-Diacyl-sn-glycerol didodecanoyl → ADP + 1,2-didodecanoyl-sn-glycerol 3-phosphate | cytosol | 2.7.1.107 | bin76.fa_assembly.RAST.CDS.303 and bin76.fa_assembly.RAST.CDS.303_mRNA | -
rxn08295_c0: diacylglycerol kinase (n-C14:0) | ATP + 1,2-Diacyl-sn-glycerol ditetradecanoyl → ADP + 1,2-ditetradecanoyl-sn-glycerol 3-phosphate | cytosol | 2.7.1.107 | bin76.fa_assembly.RAST.CDS.303 and bin76.fa_assembly.RAST.CDS.303_mRNA | -
rxn08298_c0: diacylglycerol kinase (n-C16:1) | ATP + 1,2-Diacyl-sn-glycerol dihexadec-9-enoyl → ADP + 1,2-dihexadec-9-enoyl-sn-glycerol 3-phosphate | cytosol | 2.7.1.107 | bin76.fa_assembly.RAST.CDS.303 and bin76.fa_assembly.RAST.CDS.303_mRNA | -

Genes: bin76.fa_assembly.RAST.CDS.303, bin76.fa_assembly.RAST.CDS.303_mRNA, bin76.fa_assembly.RAST.CDS.260_mRNA, bin76.fa_assembly.RAST.CDS.260, bin76.fa_assembly.RAST.CDS.860